Carbon metabolism - Arcanobacterium phocisimile
KEGG pathway apho01200
Organism: Arcanobacterium phocisimile (Prokaryotes > Bacteria > Actinomycetota > Arcanobacterium)
The steps and any description are KEGG's general ones. This genome's genes are matched to them by orthology.
Class: Pathway map

Carbon metabolism is the most basic aspect of life. This map presents an overall view of central carbon metabolism, where the number of carbons is shown for each compound denoted by a circle, excluding a cofactor (CoA, CoM, THF, or THMPT) that is replaced by an asterisk. The map contains carbon utilization pathways of glycolysis (map00010), pentose phosphate pathway (map00030), and citrate cycle (map00020), and six known carbon fixation pathways (map00710 and map00720) as well as some pathways of methane metabolism (map00680). The six carbon fixation pathways are: (1) reductive pentose phosphate cycle (Calvin cycle) in plants and cyanobacteria that perform oxygenic photosynthesis, (2) reductive citrate cycle in photosynthetic green sulfur bacteria and some chemolithoautotrophs, (3) 3-hydroxypropionate bi-cycle in photosynthetic green nonsulfur bacteria, two variants of 4-hydroxybutyrate pathways in Crenarchaeota called (4) hydroxypropionate-hydroxybutyrate cycle and (5) dicarboxylate-hydroxybutyrate cycle, and (6) reductive acetyl-CoA pathway in methanogenic bacteria.

Glycolysis (Embden-Meyerhof pathway), glucose => pyruvate (module M00001, complete in this genome)
1. alpha-D-Glucose => alpha-D-Glucose 6-phosphate. ATP + alpha-D-Glucose <=> ADP + alpha-D-Glucose 6-phosphate (R01786, EC 2.7.1.2). Catalysed by glucokinase: JTE88_00260, JTE88_01605. Alternatively: Polyphosphate + alpha-D-Glucose <=> Polyphosphate + alpha-D-Glucose 6-phosphate (R02189, EC 2.7.1.63). Catalysed by polyphosphate glucokinase: JTE88_03715, JTE88_06880.
2. alpha-D-Glucose 6-phosphate <=> D-Fructose 6-phosphate (R13199, EC 5.3.1.9). Catalysed by glucose-6-phosphate isomerase: pgi (JTE88_06485).
3. D-Fructose 6-phosphate => D-Fructose 1,6-bisphosphate. ATP + D-Fructose 6-phosphate <=> ADP + D-Fructose 1,6-bisphosphate (R00756, EC 2.7.1.11). Catalysed by 6-phosphofructokinase 1: JTE88_06495.
4. D-Fructose 1,6-bisphosphate <=> Glycerone phosphate + D-Glyceraldehyde 3-phosphate (R01068, EC 4.1.2.13). Catalysed by fructose-bisphosphate aldolase, class II: fbaA (JTE88_00975).
5. Glycerone phosphate <=> D-Glyceraldehyde 3-phosphate. D-Glyceraldehyde 3-phosphate <=> Glycerone phosphate (R01015, EC 5.3.1.1). Catalysed by triosephosphate isomerase (TIM): JTE88_04445.
6. D-Glyceraldehyde 3-phosphate <=> 3-Phospho-D-glyceroyl phosphate. D-Glyceraldehyde 3-phosphate + Orthophosphate + NAD+ <=> 3-Phospho-D-glyceroyl phosphate + NADH + H+ (R01061, EC 1.2.1.12). Catalysed by glyceraldehyde 3-phosphate dehydrogenase (phosphorylating): gap (JTE88_04455).
7. 3-Phospho-D-glyceroyl phosphate <=> 3-Phospho-D-glycerate. ATP + 3-Phospho-D-glycerate <=> ADP + 3-Phospho-D-glyceroyl phosphate (R01512, EC 2.7.2.3). Catalysed by phosphoglycerate kinase: JTE88_04450.
8. 3-Phospho-D-glycerate <=> 2-Phospho-D-glycerate. 2-Phospho-D-glycerate <=> 3-Phospho-D-glycerate (R01518, EC 5.4.2.11). Catalysed by 2,3-bisphosphoglycerate-dependent phosphoglycerate mutase: JTE88_08200.
9. 2-Phospho-D-glycerate <=> Phosphoenolpyruvate. 2-Phospho-D-glycerate <=> Phosphoenolpyruvate + H2O (R00658, EC 4.2.1.11). Catalysed by enolase 1/2/3: eno (JTE88_07765).
10. Phosphoenolpyruvate => Pyruvate. ATP + Pyruvate <=> ADP + Phosphoenolpyruvate (R00200, EC 2.7.1.40). Catalysed by pyruvate kinase: pyk (JTE88_04595).

Citrate cycle (TCA cycle, Krebs cycle) (module M00009, complete in this genome)
1. Acetyl-CoA + Oxaloacetate <=> Citrate. Citrate + CoA <=> Acetyl-CoA + H2O + Oxaloacetate (R00351, EC 2.3.3.1). Catalysed by citrate synthase: JTE88_07270.
2. Citrate => Isocitrate. Citrate <=> cis-Aconitate + H2O (R01325, EC 4.2.1.3). Catalysed by aconitate hydratase A / 2-methylisocitrate dehydratase: acnA (JTE88_04015). Then: Isocitrate <=> cis-Aconitate + H2O (R01900, EC 4.2.1.3). Catalysed by aconitate hydratase A / 2-methylisocitrate dehydratase: acnA. Alternatively: Citrate <=> Isocitrate (R01324, EC 4.2.1.3). Catalysed by aconitate hydratase A / 2-methylisocitrate dehydratase: acnA.
3. Isocitrate => 2-Oxoglutarate. Isocitrate + NADP+ <=> Oxalosuccinate + NADPH + H+ (R01899, EC 1.1.1.42). Catalysed by isocitrate dehydrogenase: JTE88_07360. Then: Oxalosuccinate <=> 2-Oxoglutarate + CO2 (R00268, EC 1.1.1.42). Catalysed by isocitrate dehydrogenase: JTE88_07360. Alternatively: Isocitrate + NADP+ <=> 2-Oxoglutarate + CO2 + NADPH + H+ (R00267, EC 1.1.1.42). Catalysed by isocitrate dehydrogenase: JTE88_07360.
4. 2-Oxoglutarate + Enzyme N6-(lipoyl)lysine => [Dihydrolipoyllysine-residue succinyltransferase] S-succinyldihydrolipoyllysine. 2-Oxoglutarate + Thiamin diphosphate <=> 3-Carboxy-1-hydroxypropyl-ThPP + CO2 (R00621, EC 1.2.4.2). Catalysed by multifunctional 2-oxoglutarate metabolism enzyme: JTE88_01695. Then: 3-Carboxy-1-hydroxypropyl-ThPP + Enzyme N6-(lipoyl)lysine <=> [Dihydrolipoyllysine-residue succinyltransferase] S-succinyldihydrolipoyllysine + Thiamin diphosphate (R03316, EC 1.2.4.2). Catalysed by multifunctional 2-oxoglutarate metabolism enzyme: JTE88_01695. Alternatively: 2-Oxoglutarate + Enzyme N6-(lipoyl)lysine <=> [Dihydrolipoyllysine-residue succinyltransferase] S-succinyldihydrolipoyllysine + CO2 (R01700, EC 1.2.4.2). Catalysed by multifunctional 2-oxoglutarate metabolism enzyme: JTE88_01695.
5. [Dihydrolipoyllysine-residue succinyltransferase] S-succinyldihydrolipoyllysine => Succinyl-CoA + Enzyme N6-(dihydrolipoyl)lysine. Succinyl-CoA + Enzyme N6-(dihydrolipoyl)lysine <=> CoA + [Dihydrolipoyllysine-residue succinyltransferase] S-succinyldihydrolipoyllysine (R02570, EC 2.3.1.61). Catalysed by multifunctional 2-oxoglutarate metabolism enzyme: JTE88_01695.
6. Enzyme N6-(dihydrolipoyl)lysine => Enzyme N6-(lipoyl)lysine. Enzyme N6-(dihydrolipoyl)lysine + NAD+ <=> Enzyme N6-(lipoyl)lysine + NADH + H+ (R07618, EC 1.8.1.4). Catalysed by dihydrolipoyl dehydrogenase: lpdA (JTE88_03765).
7. Succinyl-CoA <=> Succinate. ATP + Succinate + CoA <=> ADP + Orthophosphate + Succinyl-CoA (R00405, EC 6.2.1.5). Catalysed by succinyl-CoA synthetase alpha subunit: sucD (JTE88_06515); succinyl-CoA synthetase beta subunit: sucC (JTE88_06520).
8. Succinate <=> Fumarate. Quinone + Succinate <=> Hydroquinone + Fumarate (R02164, EC 1.3.5.1). Catalysed by succinate dehydrogenase flavoprotein subunit: JTE88_06810; succinate dehydrogenase iron-sulfur subunit: JTE88_06805; succinate dehydrogenase cytochrome b subunit: JTE88_06815.
9. Fumarate <=> (S)-Malate. (S)-Malate <=> Fumarate + H2O (R01082, EC 4.2.1.2). Catalysed by fumarate hydratase, class II: JTE88_06735.
10. (S)-Malate <=> Oxaloacetate. (S)-Malate + NAD+ <=> Oxaloacetate + NADH + H+ (R00342, EC 1.1.1.37). Catalysed by malate dehydrogenase: JTE88_06470.

Pentose phosphate pathway, non-oxidative phase, fructose-6P => ribose-5P (module M00007, complete in this genome)
1. D-Fructose 6-phosphate + D-Glyceraldehyde 3-phosphate <=> D-Erythrose 4-phosphate + D-Xylulose 5-phosphate (R01067, EC 2.2.1.1). Catalysed by transketolase: JTE88_04435.
2. D-Erythrose 4-phosphate + D-Fructose 6-phosphate <=> Sedoheptulose 7-phosphate + D-Glyceraldehyde 3-phosphate. Sedoheptulose 7-phosphate + D-Glyceraldehyde 3-phosphate <=> D-Erythrose 4-phosphate + D-Fructose 6-phosphate (R08575, EC 2.2.1.2). Catalysed by transaldolase: JTE88_00195.
3. Sedoheptulose 7-phosphate + D-Glyceraldehyde 3-phosphate <=> D-Ribose 5-phosphate + D-Xylulose 5-phosphate (R01641, EC 2.2.1.1). Catalysed by transketolase: JTE88_04435.
4. D-Xylulose 5-phosphate <=> D-Ribulose 5-phosphate. D-Ribulose 5-phosphate <=> D-Xylulose 5-phosphate (R01529, EC 5.1.3.1). Catalysed by ribulose-phosphate 3-epimerase: rpe (JTE88_04325).
5. D-Ribulose 5-phosphate <=> D-Ribose 5-phosphate. D-Ribose 5-phosphate <=> D-Ribulose 5-phosphate (R01056, EC 5.3.1.6). Catalysed by ribose 5-phosphate isomerase B: JTE88_02390.

Cysteine biosynthesis, serine => cysteine (module M00021, complete in this genome)
1. L-Serine => O-Acetyl-L-serine. L-Serine + Acetyl-CoA <=> O-Acetyl-L-serine + CoA (R00586, EC 2.3.1.30). Catalysed by serine O-acetyltransferase: cysE (JTE88_02395).
2. O-Acetyl-L-serine + Hydrogen sulfide => L-Cysteine. O-Acetyl-L-serine + Hydrogen sulfide <=> L-Cysteine + Acetate (R00897, EC 2.5.1.47). Catalysed by cysteine synthase: cysK (JTE88_02400).

Phosphate acetyltransferase-acetate kinase pathway, acetyl-CoA => acetate (module M00579, complete in this genome)
1. Acetyl-CoA <=> Acetyl phosphate. Acetyl-CoA + Orthophosphate <=> CoA + Acetyl phosphate (R00230, EC 2.3.1.8). Catalysed by phosphate acetyltransferase: pta (JTE88_06705).
2. Acetyl phosphate <=> Acetate. ATP + Acetate <=> ADP + Acetyl phosphate (R00315, EC 2.7.2.1). Catalysed by acetate kinase: JTE88_06710.

Further reactions
D-Erythrose 4-phosphate + Glycerone phosphate => Sedoheptulose 1,7-bisphosphate. Sedoheptulose 1,7-bisphosphate <=> Glycerone phosphate + D-Erythrose 4-phosphate (R01829, EC 4.1.2.13). Catalysed by fructose-bisphosphate aldolase, class II: fbaA.
Pyruvate => Phosphoenolpyruvate. ATP + Pyruvate + Orthophosphate <=> AMP + Phosphoenolpyruvate + Diphosphate (R00206, EC 2.7.9.1). Catalysed by pyruvate, orthophosphate dikinase: JTE88_01200.
Hydrogen peroxide => Oxygen. 2 Hydrogen peroxide <=> Oxygen + 2 H2O (R00009, EC 1.11.1.6). Catalysed by catalase: JTE88_06550.
Glycine => L-Serine. 5,10-Methylenetetrahydrofolate + Glycine + H2O <=> Tetrahydrofolate + L-Serine (R00945, EC 2.1.2.1). Catalysed by glycine hydroxymethyltransferase: JTE88_06450.
Glycine => Ammonia. Glycine + Tetrahydrofolate + NAD+ <=> 5,10-Methylenetetrahydrofolate + Ammonia + CO2 + NADH + H+ (R01221, EC 1.4.1.27). Catalysed by dihydrolipoyl dehydrogenase: lpdA.
(S)-Malate <=> Pyruvate. (S)-Malate + NAD+ <=> Pyruvate + CO2 + NADH + H+ (R00214, EC 1.1.1.38). Catalysed by malate dehydrogenase (oxaloacetate-decarboxylating): JTE88_02190.
Formate + Tetrahydrofolate => 10-Formyltetrahydrofolate. Tetrahydrofolate + Formate + ATP <=> ADP + Orthophosphate + 10-Formyltetrahydrofolate (R00943, EC 6.3.4.3). Catalysed by formate--tetrahydrofolate ligase: JTE88_04010.
10-Formyltetrahydrofolate => 5,10-Methenyltetrahydrofolate. 5,10-Methenyltetrahydrofolate + H2O <=> 10-Formyltetrahydrofolate + H+ (R01655, EC 3.5.4.9). Catalysed by methylenetetrahydrofolate dehydrogenase (NADP+) / methenyltetrahydrofolate cyclohydrolase: JTE88_06445.
5,10-Methenyltetrahydrofolate => 5,10-Methylenetetrahydrofolate. 5,10-Methylenetetrahydrofolate + NADP+ <=> 5,10-Methenyltetrahydrofolate + NADPH (R01220, EC 1.5.1.5). Catalysed by methylenetetrahydrofolate dehydrogenase (NADP+) / methenyltetrahydrofolate cyclohydrolase: JTE88_06445.
3-Oxopropanoate => Acetyl-CoA. 3-Oxopropanoate + CoA + NAD+ <=> Acetyl-CoA + CO2 + NADH + H+ (R00705, EC 1.2.1.18, 1.2.1.27). Catalysed by malonate-semialdehyde dehydrogenase (acetylating) / methylmalonate-semialdehyde dehydrogenase: JTE88_00225.
3-Oxopropanoate => Acetyl-CoA. 3-Oxopropanoate + CoA + NADP+ <=> Acetyl-CoA + CO2 + NADPH + H+ (R00706, EC 1.2.1.18). Catalysed by malonate-semialdehyde dehydrogenase (acetylating) / methylmalonate-semialdehyde dehydrogenase: JTE88_00225.
Dihydrolipoylprotein => Lipoylprotein. Dihydrolipoylprotein + NAD+ <=> Lipoylprotein + NADH + H+ (R03815, EC 1.8.1.4). Catalysed by dihydrolipoyl dehydrogenase: lpdA.
D-Ribose 5-phosphate <=> 5-Phospho-alpha-D-ribose 1-diphosphate. ATP + D-Ribose 5-phosphate <=> AMP + 5-Phospho-alpha-D-ribose 1-diphosphate (R01049, EC 2.7.6.1). Catalysed by ribose-phosphate pyrophosphokinase: JTE88_07785.
(Z)-But-2-ene-1,2,3-tricarboxylate <=> (2S,3R)-3-Hydroxybutane-1,2,3-tricarboxylate. (2S,3R)-3-Hydroxybutane-1,2,3-tricarboxylate <=> (Z)-But-2-ene-1,2,3-tricarboxylate + H2O (R04425, EC 4.2.1.99). Catalysed by aconitate hydratase A / 2-methylisocitrate dehydratase: acnA.
Pyruvate => Acetyl-CoA. Pyruvate + CoA + NAD+ <=> Acetyl-CoA + CO2 + NADH + H+ (R00209, EC 1.2.1.104). Catalysed by pyruvate dehydrogenase E1 component: aceE (JTE88_03585); dihydrolipoyl dehydrogenase: lpdA; pyruvate dehydrogenase E2 component (dihydrolipoyllysine-residue acetyltransferase): sucB (JTE88_03760).
2-Oxoglutarate => Succinyl-CoA. 2-Oxoglutarate + CoA + NAD+ <=> Succinyl-CoA + CO2 + NADH + H+ (R08549, EC 1.2.1.105). Catalysed by dihydrolipoyl dehydrogenase: lpdA; multifunctional 2-oxoglutarate metabolism enzyme: JTE88_01695.
alpha-D-Glucose 6-phosphate <=> beta-D-Fructose 6-phosphate (R02740, EC 5.3.1.9). Catalysed by glucose-6-phosphate isomerase: pgi.
L-Serine => Ammonia + Pyruvate. L-Serine <=> Pyruvate + Ammonia (R00220, EC 4.3.1.17). Catalysed by L-serine dehydratase: JTE88_04085.

Modules complete in this genome
Cysteine biosynthesis, serine => cysteine (M00021)
Citrate cycle, first carbon oxidation, oxaloacetate => 2-oxoglutarate (M00010)
Citrate cycle, second carbon oxidation, 2-oxoglutarate => oxaloacetate (M00011)
Glycolysis, core module involving three-carbon compounds (M00002)
PRPP biosynthesis, ribose-5P => PRPP (M00005)
Glycolysis (Embden-Meyerhof pathway), glucose => pyruvate (M00001)
Pentose phosphate pathway, non-oxidative phase, fructose-6P => ribose-5P (M00007)
Citrate cycle (TCA cycle, Krebs cycle) (M00009)
Phosphate acetyltransferase-acetate kinase pathway, acetyl-CoA => acetate (M00579)
Pyruvate oxidation, pyruvate => acetyl-CoA (M00307)
